Bifidobacterium longum infantis ATCC 15697 (cgj-tang/MAMBO_MCMC_run): Arginine and proline metabolism
Organism: Bifidobacterium longum subsp. infantis
17 reactions and 24 genes.
The model file names no subsystems; reactions are grouped by the subsystem or pathway that their identifiers have in BiGG, VMH, KEGG or MetaCyc, so a group may be only a fragment of its pathway.

1. Aminobutyraldehyde dehydrogenase, EC 1.2.1.19
   4-Aminobutanal + H2O + NAD+ => 4-Aminobutanoate + 2 H+ + NADH  (cytosol)
   Genes: 0000000.0.peg.1971

2. acetylornithine transaminase, EC 2.6.1.11
   N(2)-acetyl-L-ornithine + 2-Oxoglutarate <=> 2-acetamido-5-oxopentanoate + L-glutamate(1-)  (cytosol)
   Genes: 391904.8.peg.1949

3. N-acetyl-g-glutamyl-phosphate reductase, EC 1.2.1.38
   2-acetamido-5-oxopentanoate + NADP+ + phosphate <=> N-acetyl-L-gamma-glutamyl phosphate(3-) + H+ + NADPH  (cytosol)
   Genes: 391904.5.peg.1886

4. N-acetylglutamate synthase, EC 2.3.1.1
   Acetyl-CoA + L-glutamate(1-) => N-acetyl-L-glutamate(2-) + CoA + H+  (cytosol)
   Genes: 391904.5.peg.1885

5. acetylglutamate kinase, EC 2.7.2.8
   N-acetyl-L-glutamate(2-) + ATP => N-acetyl-L-gamma-glutamyl phosphate(3-) + ADP  (cytosol)
   Genes: 391904.5.peg.1884

6. glutamate 5-kinase, EC 2.7.2.11
   ATP + L-glutamate(1-) => ADP + L-Glutamate 5-phosphate  (cytosol)
   Genes: 391904.5.peg.2308

7. Glutamate-5-semialdehyde dehydrogenase, reversible, EC 1.2.1.41
   L-Glutamate 5-phosphate + H+ + NADPH <=> L-Glutamate 5-semialdehyde + NADP+ + phosphate  (cytosol)
   Genes: 391904.8.peg.1918

8. L-glutamate 5-semialdehyde dehydratase (spontaneous), EC 2.4.1.38
   L-Glutamate 5-semialdehyde => 1-Pyrroline-5-carboxylate + H2O + H+  (cytosol)

9. L-ProlineNADP+ 5-oxidoreductase, EC 1.5.1.2
   NADP+ + L-proline <=> 1-Pyrroline-5-carboxylate + 2 H+ + NADPH  (cytosol)
   Genes: 391904.5.peg.1697 or 391904.5.peg.745

10. argininosuccinate lyase, EC 4.3.2.1
   N(omega)-(L-Arginino)succinate <=> L-argininium(1+) + Fumarate  (cytosol)
   Genes: 391904.5.peg.1879 or 391904.5.peg.672

11. carbamoyl-phosphate synthase (glutamine-hydrolysing), EC 6.3.5.5
   2 ATP + L-glutamine + H2O + Bicarbonate => 2 ADP + Carbamoyl phosphate + L-glutamate(1-) + 2 H+ + phosphate  (cytosol)
   Genes: 391904.8.peg.2010 or 391904.8.peg.2177 or (391904.5.peg.730 and 391904.5.peg.731)

12. N-acetylornithine carbamoyltransferase, EC 2.1.3.9
   N(2)-acetyl-L-ornithine + Carbamoyl phosphate => N-Acetyl-L-citrulline + phosphate  (cytosol)
   Genes: 391904.8.peg.1948

13. ornithine carbamoyltransferase, EC 2.1.3.3
   Carbamoyl phosphate + Ornithine <=> L-citrulline + H+ + phosphate  (cytosol)
   Genes: 0000000.0.peg.1882

14. L-erythro-4-Hydroxyglutamate:2-oxoglutarate aminotransferase, EC 2.6.1.1
   2-Oxoglutarate + erythro-4-hydroxy-L-glutamate(1-) => 4-hydroxy-2-oxoglutarate(2-) + L-glutamate(1-)  (cytosol)
   Genes: 0000000.0.peg.1452 or 0000000.0.peg.2005 or 0000000.0.peg.2307 or 0000000.0.peg.486

15. methylthioadenosine nucleosidase, EC 3.2.2.16
   5-Methylthioadenosine + H2O => 5-Methylthio-D-ribose + Adenine  (cytosol)
   Genes: 0000000.0.peg.360

16. ornithine transaminase, EC 2.6.1.13
   2-Oxoglutarate + Ornithine => L-Glutamate 5-semialdehyde + L-glutamate(1-)  (cytosol)

17. L-ProlineNAD+ 5-oxidoreductase, EC 1.5.1.2
   NAD+ + L-proline => 1-Pyrroline-5-carboxylate + 2 H+ + NADH  (cytosol)
   Genes: 0000000.0.peg.1697 or 0000000.0.peg.745